One subsystem of KBase model GCF_000013765.1, a genome-scale metabolic model of Shewanella denitrificans OS217: 5 reactions and 9 genes.
The model file names no subsystems; reactions are grouped by the subsystem or pathway that their identifiers have in BiGG, VMH, KEGG or MetaCyc, so a group may be only a fragment of its pathway.

- Glucose-1-phosphate + TTP <=> PPi + dTDPglucose in the cytosol. dTTP:alpha-D-glucose-1-phosphate thymidylyltransferase (EC 2.7.7.24), encoded by SDEN_RS13845. KEGG R02328.
- dTDPglucose => H2O + dTDP-4-oxo-6-deoxy-D-glucose in the cytosol. dTDPglucose 4,6-hydro-lyase (EC 4.2.1.46), encoded by SDEN_RS13850 and SDEN_RS13815. KEGG R06513.
- dTDP-4-oxo-6-deoxy-D-glucose <=> dTDP-4-oxo-L-rhamnose in the cytosol. dTDP-4-dehydro-6-deoxy-D-glucose 3,5-epimerase (EC 5.1.3.13), encoded by SDEN_RS13275 and SDEN_RS13835 and SDEN_RS13810. KEGG R06514.
- NADP + dTDP-rhamnose <=> NADPH + H+ + dTDP-4-oxo-L-rhamnose in the cytosol. dTDP-6-deoxy-L-mannose:NADP+ 4-oxidoreductase (EC 1.1.1.133), encoded by SDEN_RS13840 and SDEN_RS13280. KEGG R02777.
- H2O + Inositol 3-phosphate => Phosphate + L-Inositol in the cytosol. 1D-myo-Inositol 3-phosphate phosphohydrolase (EC 3.1.3.25), encoded by SDEN_RS07615. KEGG R01187.

Subsystem: Streptomycin biosynthesis